Lactobacillus kunkeei strain LMbe (Tjmoutinho/Lactobacillus): Amino sugar and nucleotide sugar metabolism
Organism: Apilactobacillus kunkeei
10 reactions and 8 genes.
The model file names no subsystems; reactions are grouped by the subsystem or pathway that their identifiers have in BiGG, VMH, KEGG or MetaCyc, so a group may be only a fragment of its pathway.

1. CDP-3,6-dideoxy-D-glucose 2-epimerase, EC 5.1.3.10
   CDPparatose ⇌ CDPtyvelose  (cytosol)
   Genes: 148814_._12_._peg_._886

2. UDP-N-acetylmuramate:NADP+ oxidoreductase, EC 1.1.1.158, 1.3.1.98
   NADP + UDP-MurNAc ⇌ NADPH + H+ + UDP-N-acetylglucosamine enolpyruvate  (cytosol)
   Genes: 148814_._12_._peg_._385

3. Phosphoenolpyruvate:UDP-N-acetyl-D-glucosamine 1-carboxyvinyl-transferase, EC 2.5.1.7
   UDP-N-acetylglucosamine + Phosphoenolpyruvate ⇌ Phosphate + UDP-N-acetylglucosamine enolpyruvate  (cytosol)
   Genes: 148814_._12_._peg_._277 or 148814_._12_._peg_._450

4. Acetyl-CoA:D-glucosamine-1-phosphate N-acetyltransferase, EC 2.3.1.157
   Acetyl-CoA + D-Glucosamine1-phosphate → CoA + H+ + N-Acetyl-D-glucosamine1-phosphate  (cytosol)
   Genes: 148814_._12_._peg_._269 and 148814_._12_._peg_._269

5. UTP:N-acetyl-alpha-D-glucosamine-1-phosphate uridylyltransferase, EC 2.7.7.23
   UTP + N-Acetyl-D-glucosamine1-phosphate ⇌ PPi + UDP-N-acetylglucosamine  (cytosol)
   Genes: 148814_._12_._peg_._269 and 148814_._12_._peg_._269

6. UDP-N-acetyl-D-glucosamine 2-epimerase, EC 3.2.1.183, 5.1.3.14
   H2O + UDP-N-acetylglucosamine → UDP + N-Acetyl-D-mannosamine  (cytosol)
   Genes: 148814_._12_._peg_._886

7. UDP-N-acetyl-D-glucosamine 4-epimerase, EC 5.1.3.2, 5.1.3.7
   UDP-N-acetylglucosamine ⇌ UDP-N-acetyl-D-galactosamine  (cytosol)
   Genes: 148814_._12_._peg_._1098

8. UDP-N-acetyl-D-glucosamine 2-epimerase, EC 5.1.3.14
   UDP-N-acetylglucosamine ⇌ UDP-N-acetyl-D-mannosamine  (cytosol)
   Genes: 148814_._12_._peg_._886

9. ATP:D-galacturonate 1-phosphotransferase, EC 2.7.1.44
   ATP + D-Galacturonate ⇌ ADP + H+ + D-Galacturonate 1-phosphate  (cytosol)
   Genes: 148814_._12_._peg_._688

10. D-Glucosamine 1-phosphate 1,6-phosphomutase, EC 5.4.2.10
   D-Glucosamine1-phosphate ⇌ D-Glucosamine phosphate  (cytosol)
   Genes: 148814_._12_._peg_._390